Transport [erm, gm] in Saccharomyces cerevisiae S288C
Subsystem of Model Exported from COBRA Toolbox (hongzhonglu/yeast_GEM_multi_omics_analysis), a genome-scale metabolic model of Saccharomyces cerevisiae S288C. It holds 32 reactions and 2 genes.

1. diglyceride (1-16:0, 2-16:1) transport, ER membrane-Golgi membrane
   diglyceride (1-16:0, 2-16:1) (s_2967) <-> diglyceride (1-16:0, 2-16:1) (s_2996)  (cytoplasm)

2. diglyceride (1-16:1, 2-16:1) transport, ER membrane-Golgi membrane
   diglyceride (1-16:1, 2-16:1) (s_2969) <-> diglyceride (1-16:1, 2-16:1) (s_3000)  (cytoplasm)

3. diglyceride (1-18:0, 2-16:1) transport, ER membrane-Golgi membrane
   diglyceride (1-18:0, 2-16:1) (s_2971) <-> diglyceride (1-18:0, 2-16:1) (s_3004)  (cytoplasm)

4. diglyceride (1-18:1, 2-16:1) transport, ER membrane-Golgi membrane
   diglyceride (1-18:1, 2-16:1) (s_2973) <-> diglyceride (1-18:1, 2-16:1) (s_3008)  (cytoplasm)

5. diglyceride (1-16:0, 2-18:1) transport, ER membrane-Golgi membrane
   diglyceride (1-16:0, 2-18:1) (s_2968) <-> diglyceride (1-16:0, 2-18:1) (s_2998)  (cytoplasm)

6. diglyceride (1-16:1, 2-18:1) transport, ER membrane-Golgi membrane
   diglyceride (1-16:1, 2-18:1) (s_2970) <-> diglyceride (1-16:1, 2-18:1) (s_3002)  (cytoplasm)

7. diglyceride (1-18:0, 2-18:1) transport, ER membrane-Golgi membrane
   diglyceride (1-18:0, 2-18:1) (s_2972) <-> diglyceride (1-18:0, 2-18:1) (s_3006)  (cytoplasm)

8. diglyceride (1-18:1, 2-18:1) transport, ER membrane-Golgi membrane
   diglyceride (1-18:1, 2-18:1) (s_2974) <-> diglyceride (1-18:1, 2-18:1) (s_3010)  (cytoplasm)

9. phosphatidate (1-16:0, 2-16:1) transport, ER membrane-Golgi membrane
   phosphatidate (1-16:0, 2-16:1) (s_2954) <-> phosphatidate (1-16:0, 2-16:1) (s_2993)  (cytoplasm)

10. phosphatidate (1-16:1, 2-16:1) transport, ER membrane-Golgi membrane
   phosphatidate (1-16:1, 2-16:1) (s_2956) <-> phosphatidate (1-16:1, 2-16:1) (s_2999)  (cytoplasm)

11. phosphatidate (1-18:0, 2-16:1) transport, ER membrane-Golgi membrane
   phosphatidate (1-18:0, 2-16:1) (s_2958) <-> phosphatidate (1-18:0, 2-16:1) (s_3003)  (cytoplasm)

12. phosphatidate (1-18:1, 2-16:1) transport, ER membrane-Golgi membrane
   phosphatidate (1-18:1, 2-16:1) (s_2960) <-> phosphatidate (1-18:1, 2-16:1) (s_3007)  (cytoplasm)

13. phosphatidate (1-16:0, 2-18:1) transport, ER membrane-Golgi membrane
   phosphatidate (1-16:0, 2-18:1) (s_2955) <-> phosphatidate (1-16:0, 2-18:1) (s_2997)  (cytoplasm)

14. phosphatidate (1-16:1, 2-18:1) transport, ER membrane-Golgi membrane
   phosphatidate (1-16:1, 2-18:1) (s_2957) <-> phosphatidate (1-16:1, 2-18:1) (s_3001)  (cytoplasm)

15. phosphatidate (1-18:0, 2-18:1) transport, ER membrane-Golgi membrane
   phosphatidate (1-18:0, 2-18:1) (s_2959) <-> phosphatidate (1-18:0, 2-18:1) (s_3005)  (cytoplasm)

16. phosphatidate (1-18:1, 2-18:1) transport, ER membrane-Golgi membrane
   phosphatidate (1-18:1, 2-18:1) (s_2961) <-> phosphatidate (1-18:1, 2-18:1) (s_3009)  (cytoplasm)

17. 1-phosphatidyl-1D-myo-inositol (1-16:0, 2-16:1) transport, ER membrane-Golgi membrane
   1-phosphatidyl-1D-myo-inositol (1-16:0, 2-16:1) (s_3118) <-> 1-phosphatidyl-1D-myo-inositol (1-16:0, 2-16:1) (s_3358)  (cytoplasm)

18. 1-phosphatidyl-1D-myo-inositol (1-16:1, 2-16:1) transport, ER membrane-Golgi membrane
   1-phosphatidyl-1D-myo-inositol (1-16:1, 2-16:1) (s_3119) <-> 1-phosphatidyl-1D-myo-inositol (1-16:1, 2-16:1) (s_3362)  (cytoplasm)

19. 1-phosphatidyl-1D-myo-inositol (1-18:0, 2-16:1) transport, ER membrane-Golgi membrane
   1-phosphatidyl-1D-myo-inositol (1-18:0, 2-16:1) (s_3120) <-> 1-phosphatidyl-1D-myo-inositol (1-18:0, 2-16:1) (s_3364)  (cytoplasm)

20. 1-phosphatidyl-1D-myo-inositol (1-18:1, 2-16:1) transport, ER membrane-Golgi membrane
   1-phosphatidyl-1D-myo-inositol (1-18:1, 2-16:1) (s_3121) <-> 1-phosphatidyl-1D-myo-inositol (1-18:1, 2-16:1) (s_3366)  (cytoplasm)

21. 1-phosphatidyl-1D-myo-inositol (1-16:0, 2-18:1) transport, ER membrane-Golgi membrane
   1-phosphatidyl-1D-myo-inositol (1-16:0, 2-18:1) (s_3122) <-> 1-phosphatidyl-1D-myo-inositol (1-16:0, 2-18:1) (s_3368)  (cytoplasm)

22. 1-phosphatidyl-1D-myo-inositol (1-16:1, 2-18:1) transport, ER membrane-Golgi membrane
   1-phosphatidyl-1D-myo-inositol (1-16:1, 2-18:1) (s_3123) <-> 1-phosphatidyl-1D-myo-inositol (1-16:1, 2-18:1) (s_3370)  (cytoplasm)

23. 1-phosphatidyl-1D-myo-inositol (1-18:0, 2-18:1) transport, ER membrane-Golgi membrane
   1-phosphatidyl-1D-myo-inositol (1-18:0, 2-18:1) (s_3124) <-> 1-phosphatidyl-1D-myo-inositol (1-18:0, 2-18:1) (s_3372)  (cytoplasm)

24. 1-phosphatidyl-1D-myo-inositol (1-18:1, 2-18:1) transport, ER membrane-Golgi membrane
   1-phosphatidyl-1D-myo-inositol (1-18:1, 2-18:1) (s_3125) <-> 1-phosphatidyl-1D-myo-inositol (1-18:1, 2-18:1) (s_3374)  (cytoplasm)

25. phosphatidyl-L-serine (1-16:0, 2-16:1) transport, ER membrane-Golgi membrane
   phosphatidyl-L-serine (1-16:0, 2-16:1) (s_3109) <-> phosphatidyl-L-serine (1-16:0, 2-16:1) (s_3145)  (cytoplasm)
   Genes: NEO1 [YIL048W] or DNF3 [YMR162C]

26. phosphatidyl-L-serine (1-16:1, 2-16:1) transport, ER membrane-Golgi membrane
   phosphatidyl-L-serine (1-16:1, 2-16:1) (s_3110) <-> phosphatidyl-L-serine (1-16:1, 2-16:1) (s_3149)  (cytoplasm)
   Genes: NEO1 [YIL048W] or DNF3 [YMR162C]

27. phosphatidyl-L-serine (1-18:0, 2-16:1) transport, ER membrane-Golgi membrane
   phosphatidyl-L-serine (1-18:0, 2-16:1) (s_3111) <-> phosphatidyl-L-serine (1-18:0, 2-16:1) (s_3151)  (cytoplasm)
   Genes: NEO1 [YIL048W] or DNF3 [YMR162C]

28. phosphatidyl-L-serine (1-18:1, 2-16:1) transport, ER membrane-Golgi membrane
   phosphatidyl-L-serine (1-18:1, 2-16:1) (s_3112) <-> phosphatidyl-L-serine (1-18:1, 2-16:1) (s_3153)  (cytoplasm)
   Genes: NEO1 [YIL048W] or DNF3 [YMR162C]

29. phosphatidyl-L-serine (1-16:0, 2-18:1) transport, ER membrane-Golgi membrane
   phosphatidyl-L-serine (1-16:0, 2-18:1) (s_3113) <-> phosphatidyl-L-serine (1-16:0, 2-18:1) (s_3155)  (cytoplasm)
   Genes: NEO1 [YIL048W] or DNF3 [YMR162C]

30. phosphatidyl-L-serine (1-16:1, 2-18:1) transport, ER membrane-Golgi membrane
   phosphatidyl-L-serine (1-16:1, 2-18:1) (s_3114) <-> phosphatidyl-L-serine (1-16:1, 2-18:1) (s_3157)  (cytoplasm)
   Genes: NEO1 [YIL048W] or DNF3 [YMR162C]

31. phosphatidyl-L-serine (1-18:0, 2-18:1) transport, ER membrane-Golgi membrane
   phosphatidyl-L-serine (1-18:0, 2-18:1) (s_3115) <-> phosphatidyl-L-serine (1-18:0, 2-18:1) (s_3159)  (cytoplasm)
   Genes: NEO1 [YIL048W] or DNF3 [YMR162C]

32. phosphatidyl-L-serine (1-18:1, 2-18:1) transport, ER membrane-Golgi membrane
   phosphatidyl-L-serine (1-18:1, 2-18:1) (s_3116) <-> phosphatidyl-L-serine (1-18:1, 2-18:1) (s_3161)  (cytoplasm)
   Genes: NEO1 [YIL048W] or DNF3 [YMR162C]